citrate lyase activation in an organism or community that the file does not name
Subsystem of output_orthofinder_from_UTI89 (PaulineGHG/aucomana), a genome-scale metabolic model of an organism or community that the file does not name. It holds 3 reactions and 3 genes.

1. 2-(5''-triphosphoribosyl)-3'-dephosphocoenzyme-A synthase (2.7.8.25-RXN)
   3'-dephospho-CoA + ATP → 2'-(5''-triphospho-α-D-ribosyl)-3'-dephospho-CoA + adenine  (cytosol)
   Genes: ECIAI1_0597

2. apo-citrate lyase phosphoribosyl-dephospho-CoA transferase (2.7.7.61-RXN)
   2'-(5''-triphospho-α-D-ribosyl)-3'-dephospho-CoA + an apo [citrate-lyase acyl-carrier protein] → a holo [citrate lyase acyl-carrier protein] + diphosphate  (cytosol)
   Genes: ECIAI1_0598

3. citrate lyase synthetase (citrate (pro-3S)-lyase ligase) (CITC-RXN)
   a holo [citrate lyase acyl-carrier protein] + acetate + ATP → an acetyl-holo [citrate lyase acyl-carrier protein] + diphosphate + AMP  (cytosol)
   Genes: ECIAI1_0602

Genes: ECIAI1_0598, ECIAI1_0597, ECIAI1_0602